# Degradation of flavonoids - Salmonella enterica subsp. enterica serovar Typhimurium T000240
KEGG pathway sem00946
Organism: Salmonella enterica subsp. enterica serovar Typhimurium T000240 (Prokaryotes > Bacteria > Enterobacteria > Salmonella)
Genes are placed on KEGG's reference pathway by orthology. The organism may not use every step.
Class: Metabolism > Biosynthesis of other secondary metabolites

Flavonoids are polyphenolic compounds with the C6-C3-C6 skeleton structure. Natural flavonoids, including their O-glycoside and C-glycoside forms, are synthesized as plant secondary metabolites and thus ubiquitously found in foods of plant origin. Because of the potential health benefits of dietary flavonoids, there has been much interest in characterizing the involvement of gut microbiome and identifying key metabolites and their interactions. For example, equol metabolized from soy products is known to have estrogenic activity.

Reactions
  Daidzin => Daidzein. Daidzin + H2O <=> Daidzein + beta-D-Glucose (R13051, EC 3.2.1.21). Catalysed by beta-glucosidase: STMDT12_C21880.
  Genistin => Genistein. Genistin + H2O <=> Genistein + beta-D-Glucose (R13052, EC 3.2.1.21). Catalysed by beta-glucosidase: STMDT12_C21880.
  Isoquercitrin => Quercetin. Isoquercitrin + H2O <=> Quercetin + beta-D-Glucose (R13065, EC 3.2.1.21). Catalysed by beta-glucosidase: STMDT12_C21880.
  Naringenin 7-O-beta-D-glucoside => Naringenin. Naringenin 7-O-beta-D-glucoside + H2O <=> Naringenin + beta-D-Glucose (R13081, EC 3.2.1.21). Catalysed by beta-glucosidase: STMDT12_C21880.
